857099.9 (emmamglass/PATHGENN): Amino sugar and nucleotide sugar metabolism
Organism: Streptococcus mutans OMZ175
15 reactions and 15 genes.
The model file names no subsystems; reactions are grouped by the subsystem or pathway that their identifiers have in BiGG, VMH, KEGG or MetaCyc, so a group may be only a fragment of its pathway.
The model names genes by KEGG entries, such as btk:BT9727_1808. These are probably homologs, not this organism's own genes.

1. Chitin Amidohydrolase (rxn09401_c), EC 3.5.1.41
   Chitin + H2O <-> Acetate + Chitosan + H+  (cytosol)
   Genes: btk:BT9727_1808

2. N-Acetyl-D-glucosamine-6-phosphate amidohydrolase (rxn01484_c), EC 3.5.1.25
   N-Acetyl-D-glucosamine 6-phosphate + H2O <-> Acetate + D-Glucosamine phosphate  (cytosol)
   Genes: smu:SMU_435

3. Phosphoglucosamine Mutase (rxn32450_c), EC 5.4.2.10
   D-Glucosamine phosphate <-> D-Glucosamine1-phosphate  (cytosol)
   Genes: smut:SMUGS5_06365

4. Glucosamine-1-Phosphate N-Acetyltransferase (rxn30020_c), EC 2.3.1.157
   Acetyl-CoA + D-Glucosamine1-phosphate -> CoA + H+ + N-Acetyl-D-glucosamine1-phosphate  (cytosol)
   Genes: smu:SMU_1635

5. Udp-N-Acetylglucosamine Diphosphorylase (rxn30068_c), EC 2.7.7.23
   N-Acetyl-D-glucosamine1-phosphate + UTP <-> PPi + UDP-N-acetylglucosamine  (cytosol)
   Genes: smu:SMU_1635

6. Phosphoenolpyruvate:Udp-N-Acetyl-D-Glucosamine 1-Carboxyvinyl-Transferase (rxn00461_c), EC 2.5.1.7
   UDP-N-acetylglucosamine + Phosphoenolpyruvate -> UDP-N-acetylglucosamine enolpyruvate + Phosphate  (cytosol)
   Genes: sox:TM7x_02965 or smc:SmuNN2025_0538 or smu:SMU_1525

7. UDP-N-acetylmuramate:NADP+ oxidoreductase (rxn02285_c), EC 1.1.1.158, 1.3.1.98
   NADP + UDP-MurNAc <-> UDP-N-acetylglucosamine enolpyruvate + NADPH + H+  (cytosol)
   Genes: smj:SMULJ23_1057

8. UDP-N-acetylmuramate:NADP+ oxidoreductase (rxn02284_c), EC 1.1.1.158, 1.3.1.98
   UDP-MurNAc + NAD <-> NADH + H+ + UDP-N-acetylglucosamine enolpyruvate  (cytosol)
   Genes: smj:SMULJ23_1057

9. UDP-N-acetyl-D-glucosamine 2-epimerase (rxn00297_c), EC 5.1.3.14
   UDP-N-acetylglucosamine <-> UDP-N-acetyl-D-mannosamine  (cytosol)
   Genes: smu:SMU_1437

10. D-Glucosamine-6-Phosphate Aminohydrolase (Ketol Isomerizing) (rxn15061_c), EC 3.5.99.6
   H2O + D-Glucosamine phosphate <-> NH3 + 6-O-phosphonato-beta-D-fructofuranose  (cytosol)
   Genes: smc:SmuNN2025_1351

11. chitobiose N-acetylglucosaminohydrolase (rxn15005_c), EC 3.2.1.52
   Chitobiose + H2O <-> 2 N-Acetyl-beta-D-glucosamine  (cytosol)
   Genes: rmr:Rmar_0925 or aswu:HUW51_05890

12. [1,4-(N-Acetyl-beta-D-glucosaminyl)]n glycanohydrolase (rxn06152_c), EC 3.2.1.14
   H2O <-> N-Acetyl-D-glucosaminide  (cytosol)
   Genes: beba:BWI17_19360

13. [1,4-(N-Acetyl-beta-D-glucosaminyl)]n glycanohydrolase (rxn15160_c), EC 3.2.1.14
   H2O -> N-Acetyl-beta-D-glucosamine  (cytosol)
   Genes: beba:BWI17_19360

14. N-Acetyl-D-glucosamine 6-phosphate 2-epimerase (rxn01506_c), EC 5.1.3.9
   N-Acetyl-D-glucosamine 6-phosphate <-> N-Acetylmannosamine 6-phosphate  (cytosol)
   Genes: lbo:LBWT_22030

15. alpha-L-arabinan arabinofuranohydrolase (rxn15247_c), EC 3.2.1.55
   H2O -> alpha-L-Arabinose  (cytosol)
   Genes: bvu:BVU_0032